Pathway: Metabolic pathways - Salmonella enterica subsp. enterica serovar Schwarzengrund (part 6 of 10)
KEGG pathway sew01100
Organism: Salmonella enterica subsp. enterica serovar Schwarzengrund (Prokaryotes > Bacteria > Enterobacteria > Salmonella)
Projected from a reference pathway through KEGG orthologs, so not all of it need apply to this organism.

Reductive pentose phosphate cycle (Calvin cycle) (module M00165, partly present):
(14) D-Ribulose 5-phosphate <=> D-Ribulose 1,5-bisphosphate. ATP + D-Ribulose 5-phosphate <=> ADP + D-Ribulose 1,5-bisphosphate (R01523, EC 2.7.1.19). Catalysed by phosphoribulokinase: SeSA_A3660.

Cobalamin biosynthesis, aerobic, uroporphyrinogen III => precorrin 2 => cobyrinate a,c-diamide (module M00925, partly present):
(1) Uroporphyrinogen III <=> Precorrin 2. Reaction R03194 (cysG, SeSA_A4149), as in step 6 of module M00846.
(2) Precorrin 2 <=> Precorrin 3A. S-Adenosyl-L-methionine + Precorrin 2 <=> S-Adenosyl-L-homocysteine + Precorrin 3A + H+ (R03948, EC 2.1.1.130). Catalysed by precorrin-2/cobalt-factor-2 C20-methyltransferase: cobI.
(3) Precorrin 3A <=> Precorrin 3B. Reaction R05217. No gene is listed for this step.
(4) Precorrin 3B <=> Precorrin 4. S-Adenosyl-L-methionine + Precorrin 3B <=> S-Adenosyl-L-homocysteine + Precorrin 4 (R05180, EC 2.1.1.131). Catalysed by precorrin-3B C17-methyltransferase / cobalt-factor III methyltransferase: cobJ.
(5) Precorrin 4 <=> Precorrin 5. S-Adenosyl-L-methionine + Precorrin 4 <=> S-Adenosyl-L-homocysteine + Precorrin 5 (R05181, EC 2.1.1.133). Catalysed by precorrin-4/cobalt-precorrin-4 C11-methyltransferase: cobM.
(6) Precorrin 5 <=> Precorrin 6X. Reaction R05219. No gene is listed for this step.
(7) Precorrin 6X <=> Precorrin 6Y. Precorrin 6Y + NADP+ <=> Precorrin 6X + NADPH + H+ (R05150, EC 1.3.1.54). Catalysed by precorrin-6A/cobalt-precorrin-6A reductase: cobK.
(8) Precorrin 6Y <=> Precorrin 8X. Reaction R05149. No gene is listed for this step.
(9) Precorrin 8X <=> Hydrogenobyrinate (R05177, EC 5.4.99.61). Catalysed by precorrin-8X/cobalt-precorrin-8 methylmutase: SeSA_A2202.
(10) Hydrogenobyrinate <=> Hydrogenobyrinate a,c diamide. Hydrogenobyrinate + 2 L-Glutamine + 2 ATP + 2 H2O <=> Hydrogenobyrinate a,c diamide + 2 Orthophosphate + 2 L-Glutamate + 2 ADP (R05224, EC 6.3.5.9). Catalysed by cobyrinic acid a,c-diamide synthase: cobB.
(11) Hydrogenobyrinate a,c diamide <=> Cob(II)yrinate a,c diamide. Reaction R05227. No gene is listed for this step.

Lysine degradation, bacteria, L-lysine => succinate (module M00956, partly present):
(1) L-Lysine <=> Cadaverine. L-Lysine <=> Cadaverine + CO2 (R00462, EC 4.1.1.18). Catalysed by lysine decarboxylase: SeSA_A0261, SeSA_A2801.
(2) Cadaverine <=> 5-Aminopentanal. Cadaverine + 2-Oxoglutarate <=> 5-Aminopentanal + L-Glutamate (R12214, EC 2.6.1.82). Catalysed by putrescine aminotransferase: ygjG (SeSA_A3409).
(3) 5-Aminopentanal <=> 5-Aminopentanoate. 5-Aminopentanal + NAD+ + H2O <=> 5-Aminopentanoate + NADH + H+ (R12215, EC 1.2.1.19). Catalysed by aminobutyraldehyde dehydrogenase: ydcW (SeSA_A1715).
(4) 5-Aminopentanoate <=> 5-Oxopentanoate. 5-Aminopentanoate + 2-Oxoglutarate <=> 5-Oxopentanoate + L-Glutamate (R02274, EC 2.6.1.48). Catalysed by 4-aminobutyrate aminotransferase / (S)-3-amino-2-methylpropionate transaminase / 5-aminovalerate transaminase: gabT (SeSA_A2937).
(5) 5-Oxopentanoate <=> Glutarate. 5-Oxopentanoate + NAD+ + H2O <=> Glutarate + NADH + H+ (R02401, EC 1.2.1.20). Catalysed by succinate-semialdehyde dehydrogenase / glutarate-semialdehyde dehydrogenase: SeSA_A4778.
(6) Glutarate + 2-Oxoglutarate <=> (S)-2-Hydroxyglutarate + Succinate. Reaction R12216. No gene is listed for this step.
(7) (S)-2-Hydroxyglutarate <=> 2-Oxoglutarate. (S)-2-Hydroxyglutarate + Quinone <=> 2-Oxoglutarate + Hydroquinone (R12217, EC 1.1.5.13). Catalysed by (S)-2-hydroxyglutarate dehydrogenase: SeSA_A2934.

Glucuronate degradation, glucuronate => pyruvate + glyceraldehyde-3P (module M00061, partly present):
(1) D-Glucuronate <=> D-Fructuronate (R01482, EC 5.3.1.12). Catalysed by glucuronate isomerase: uxaC (SeSA_A3319).
(2) D-Fructuronate <=> D-Mannonate. D-Mannonate + NAD+ <=> D-Fructuronate + NADH + H+ (R02454, EC 1.1.1.57). Catalysed by fructuronate reductase: SeSA_A1610, SeSA_A3318.
(3) D-Mannonate <=> 2-Dehydro-3-deoxy-D-gluconate. D-Mannonate <=> 2-Dehydro-3-deoxy-D-gluconate + H2O (R05606, EC 4.2.1.8). Catalysed by mannonate dehydratase: uxuA (SeSA_A3317); mannonate dehydratase: SeSA_A1607.
(4) 2-Dehydro-3-deoxy-D-gluconate <=> 2-Dehydro-3-deoxy-6-phospho-D-gluconate. Reaction R01541. No gene is listed for this step.
(5) 2-Dehydro-3-deoxy-6-phospho-D-gluconate <=> Pyruvate + D-Glyceraldehyde 3-phosphate. Reaction R05605 (eda, SeSA_A3974), as in step 4 of module M00008.

Adenine ribonucleotide degradation, AMP => Urate (module M00958, partly present):
(1) AMP <=> IMP. Reaction R00181. No gene is listed for this step.
(2) IMP <=> Inosine. IMP + H2O <=> Inosine + Orthophosphate (R01126, EC 3.1.3.5, 3.1.3.-). Catalysed by 5'-nucleotidase: SeSA_A0836; 5'/3'-nucleotidase: surE (SeSA_A3078); 5'-nucleotidase / UDP-sugar diphosphatase: SeSA_A0557; GMP/IMP 5'-nucleotidase: SeSA_A3693.
(3) From the substrate of step 1: AMP <=> Adenosine. AMP + H2O <=> Adenosine + Orthophosphate (R00183, EC 3.1.3.5). Catalysed by 5'-nucleotidase: SeSA_A0836; 5'/3'-nucleotidase: surE; 5'-nucleotidase / UDP-sugar diphosphatase: SeSA_A0557.
(4) Adenosine <=> Inosine. Adenosine + H2O <=> Inosine + Ammonia (R01560, EC 3.5.4.4). Catalysed by adenosine deaminase: add (SeSA_A1561); purine-nucleoside/S-methyl-5'-thioadenosine phosphorylase / adenosine deaminase: SeSA_A2857.
(5) Inosine <=> Hypoxanthine. Inosine + Orthophosphate <=> Hypoxanthine + alpha-D-Ribose 1-phosphate (R01863, EC 2.4.2.1). Catalysed by purine-nucleoside phosphorylase: xapA (SeSA_A2657); purine-nucleoside phosphorylase: deoD (SeSA_A4824); purine-nucleoside/S-methyl-5'-thioadenosine phosphorylase / adenosine deaminase: SeSA_A2857; purine/pyrimidine-nucleoside phosphorylase: SeSA_A0447.
(6) Hypoxanthine <=> Xanthine. Reaction R01768 or R01769. No gene is listed for this step.
(7) Xanthine <=> Urate. Reaction R02103 or R02107. No gene is listed for this step.

GABA (gamma-Aminobutyrate) shunt (module M00027, partly present):
(1) L-Glutamate <=> 4-Aminobutanoate. Reaction R00261. No gene is listed for this step.
(2) 4-Aminobutanoate <=> Succinate semialdehyde. 4-Aminobutanoate + 2-Oxoglutarate <=> Succinate semialdehyde + L-Glutamate (R01648, EC 2.6.1.19). Catalysed by 4-aminobutyrate aminotransferase / (S)-3-amino-2-methylpropionate transaminase / 5-aminovalerate transaminase: gabT.
(3) Succinate semialdehyde <=> Succinate. Succinate semialdehyde + NAD+ + H2O <=> Succinate + NADH + H+ (R00713, EC 1.2.1.16, 1.2.1.24). Catalysed by succinate-semialdehyde dehydrogenase / glutarate-semialdehyde dehydrogenase: SeSA_A4778; succinate-semialdehyde dehydrogenase: SeSA_A1629. Alternatively: Succinate semialdehyde + NADP+ + H2O <=> Succinate + NADPH + H+ (R00714, EC 1.2.1.16, 1.2.1.79). Catalysed by succinate-semialdehyde dehydrogenase / glutarate-semialdehyde dehydrogenase: SeSA_A4778; succinate-semialdehyde dehydrogenase: SeSA_A1629.

C1-unit interconversion, prokaryotes (module M00140, partly present):
(1) Tetrahydrofolate <=> 5,10-Methylenetetrahydrofolate. 5,10-Methylenetetrahydrofolate + Glycine + H2O <=> Tetrahydrofolate + L-Serine (R00945, EC 2.1.2.1). Catalysed by glycine hydroxymethyltransferase: glyA (SeSA_A2796).
(2) 5,10-Methylenetetrahydrofolate <=> 5,10-Methenyltetrahydrofolate. 5,10-Methylenetetrahydrofolate + NADP+ <=> 5,10-Methenyltetrahydrofolate + NADPH (R01220, EC 1.5.1.5). Catalysed by methylenetetrahydrofolate dehydrogenase (NADP+) / methenyltetrahydrofolate cyclohydrolase: folD (SeSA_A0587).
(3) 5,10-Methenyltetrahydrofolate <=> 10-Formyltetrahydrofolate. 5,10-Methenyltetrahydrofolate + H2O <=> 10-Formyltetrahydrofolate + H+ (R01655, EC 3.5.4.9). Catalysed by methylenetetrahydrofolate dehydrogenase (NADP+) / methenyltetrahydrofolate cyclohydrolase: folD.
(4) 10-Formyltetrahydrofolate <=> Tetrahydrofolate. Reaction R00943. No gene is listed for this step.

Coenzyme A biosynthesis, pantothenate => CoA (module M00120, partly present):
(1) Pantothenate <=> D-4'-Phosphopantothenate. ATP + Pantothenate <=> ADP + D-4'-Phosphopantothenate (R03018, EC 2.7.1.33). Catalysed by type I pantothenate kinase: coaA (SeSA_A4350).
(2) D-4'-Phosphopantothenate <=> (R)-4'-Phosphopantothenoyl-L-cysteine. Reaction R04230 or R04231. No gene is listed for this step.
(3) (R)-4'-Phosphopantothenoyl-L-cysteine <=> Pantetheine 4'-phosphate. Reaction R03269. No gene is listed for this step.
(4) Pantetheine 4'-phosphate <=> Dephospho-CoA. ATP + Pantetheine 4'-phosphate <=> Diphosphate + Dephospho-CoA (R03035, EC 2.7.7.3). Catalysed by pantetheine-phosphate adenylyltransferase: coaD (SeSA_A3924).
(5) Dephospho-CoA <=> CoA. ATP + Dephospho-CoA <=> ADP + CoA (R00130, EC 2.7.1.24). Catalysed by dephospho-CoA kinase: coaE (SeSA_A0157).

Isoleucine biosynthesis, pyruvate => 2-oxobutanoate (module M00535, partly present):
(1) Pyruvate <=> (R)-2-Methylmalate. Reaction R07399. No gene is listed for this step.
(2) (R)-2-Methylmalate <=> 2-Methylmaleate. (R)-2-Methylmalate <=> 2-Methylmaleate + H2O (R03896, EC 4.2.1.35). Catalysed by 3-isopropylmalate/(R)-2-methylmalate dehydratase large subunit: leuC; 3-isopropylmalate/(R)-2-methylmalate dehydratase small subunit: leuD.
(3) 2-Methylmaleate <=> D-erythro-3-Methylmalate. 2-Methylmaleate + H2O <=> D-erythro-3-Methylmalate (R03898, EC 4.2.1.35). Catalysed by 3-isopropylmalate/(R)-2-methylmalate dehydratase large subunit: leuC; 3-isopropylmalate/(R)-2-methylmalate dehydratase small subunit: leuD.
(4) D-erythro-3-Methylmalate <=> 2-Oxobutanoate. 2-Oxobutanoate + CO2 + NADH + H+ <=> D-erythro-3-Methylmalate + NAD+ (R00994, EC 1.1.1.85). Catalysed by 3-isopropylmalate dehydrogenase: leuB.

Glycine cleavage system (module M00621, partly present):
(1) Glycine + Lipoylprotein <=> [Protein]-S8-aminomethyldihydrolipoyllysine + CO2. Reaction R03425. No gene is listed for this step.
(2) [Protein]-S8-aminomethyldihydrolipoyllysine + Tetrahydrofolate <=> Dihydrolipoylprotein + 5,10-Methylenetetrahydrofolate + Ammonia (R04125, EC 2.1.2.10). Catalysed by glycine cleavage system T protein (aminomethyltransferase): gcvT (SeSA_A3225).
(3) Dihydrolipoylprotein <=> Lipoylprotein. Dihydrolipoylprotein + NAD+ <=> Lipoylprotein + NADH + H+ (R03815, EC 1.8.1.4). Catalysed by dihydrolipoyl dehydrogenase: lpdA.
(4) From the substrate of step 2: Glycine + Tetrahydrofolate <=> Ammonia + 5,10-Methylenetetrahydrofolate. Glycine + Tetrahydrofolate + NAD+ <=> 5,10-Methylenetetrahydrofolate + Ammonia + CO2 + NADH + H+ (R01221, EC 1.4.1.27). Catalysed by dihydrolipoyl dehydrogenase: lpdA; glycine cleavage system T protein (aminomethyltransferase): gcvT; glycine cleavage system H protein: gcvH (SeSA_A3224).

Galacturonate degradation, bacteria, galacturonate => pyruvate + glyceraldehyde-3P (module M00631, partly present):
(1) D-Galacturonate <=> D-Tagaturonate (R01983, EC 5.3.1.12). Catalysed by glucuronate isomerase: uxaC.
(2) D-Tagaturonate <=> D-Altronate. Reaction R02555. No gene is listed for this step.
(3) D-Altronate <=> 2-Dehydro-3-deoxy-D-gluconate. D-Altronate <=> 2-Dehydro-3-deoxy-D-gluconate + H2O (R01540, EC 4.2.1.7). Catalysed by altronate dehydratase small subunit: SeSA_A0809; altronate dehydratase large subunit: SeSA_A0810.
(4) 2-Dehydro-3-deoxy-D-gluconate <=> 2-Dehydro-3-deoxy-6-phospho-D-gluconate. Reaction R01541. No gene is listed for this step.
(5) 2-Dehydro-3-deoxy-6-phospho-D-gluconate <=> Pyruvate + D-Glyceraldehyde 3-phosphate. Reaction R05605 (eda, SeSA_A3974), as in step 4 of module M00008.

Cysteine biosynthesis, methionine => cysteine (module M00609, partly present):
(1) L-Methionine <=> S-Adenosyl-L-methionine. Orthophosphate + Diphosphate + S-Adenosyl-L-methionine <=> ATP + L-Methionine + H2O (R00177, EC 2.5.1.6). Catalysed by S-adenosylmethionine synthetase: metK (SeSA_A3263).
(2) S-Adenosyl-L-methionine <=> S-Adenosyl-L-homocysteine. Reaction R10404. No gene is listed for this step.
(3) S-Adenosyl-L-homocysteine <=> S-Ribosyl-L-homocysteine. S-Adenosyl-L-homocysteine + H2O <=> S-Ribosyl-L-homocysteine + Adenine (R00194, EC 3.2.2.9). Catalysed by adenosylhomocysteine nucleosidase: mtnN (SeSA_A0230).
(4) S-Ribosyl-L-homocysteine <=> L-Homocysteine. S-Ribosyl-L-homocysteine <=> (S)-4,5-Dihydroxypentane-2,3-dione + L-Homocysteine (R01291, EC 4.4.1.21). Catalysed by S-ribosylhomocysteine lyase: luxS (SeSA_A2966).
(5) L-Homocysteine <=> L-Cystathionine. Reaction R10305. No gene is listed for this step.
(6) L-Cystathionine <=> L-Cysteine. Reaction R01001. No gene is listed for this step.

Guanine ribonucleotide degradation, GMP => Urate (module M00959, partly present):
(1) GMP <=> Guanosine. GMP + H2O <=> Guanosine + Orthophosphate (R01227, EC 3.1.3.5, 3.1.3.-). Catalysed by 5'-nucleotidase: SeSA_A0836; 5'/3'-nucleotidase: surE; 5'-nucleotidase / UDP-sugar diphosphatase: SeSA_A0557; GMP/IMP 5'-nucleotidase: SeSA_A3693.
(2) Guanosine <=> Guanine. Guanosine + Orthophosphate <=> Guanine + alpha-D-Ribose 1-phosphate (R02147, EC 2.4.2.1). Catalysed by purine-nucleoside phosphorylase: xapA; purine-nucleoside phosphorylase: deoD; purine-nucleoside/S-methyl-5'-thioadenosine phosphorylase / adenosine deaminase: SeSA_A2857; purine/pyrimidine-nucleoside phosphorylase: SeSA_A0447.
(3) Guanine <=> Xanthine. Reaction R01676. No gene is listed for this step.
(4) Xanthine <=> Urate. Reaction R02103 or R02107. No gene is listed for this step.

GDP-DDmanHep biosynthesis, sedoheptulose-7P => GDP-DDmanHep (module M01028, partly present):
(1) Sedoheptulose 7-phosphate <=> D-glycero-alpha-D-manno-Heptose 7-phosphate (R09769, EC 5.3.1.28). Catalysed by D-sedoheptulose 7-phosphate isomerase: gmhA.
(2) D-glycero-alpha-D-manno-Heptose 7-phosphate <=> D-glycero-alpha-D-manno-Heptose 1,7-bisphosphate. Reaction R09770. No gene is listed for this step.
(3) D-glycero-alpha-D-manno-Heptose 1,7-bisphosphate <=> D-glycero-alpha-D-manno-Heptose 1-phosphate. D-glycero-alpha-D-manno-Heptose 1,7-bisphosphate + H2O <=> D-glycero-alpha-D-manno-Heptose 1-phosphate + Orthophosphate (R09771, EC 3.1.3.83). Catalysed by D-glycero-D-manno-heptose 1,7-bisphosphate phosphatase: SeSA_A0275.
(4) D-glycero-alpha-D-manno-Heptose 1-phosphate <=> GDP-D-glycero-alpha-D-manno-heptose. Reaction R09772. No gene is listed for this step.

Further reactions:
3-Oxopropanoate <=> 3-Hydroxypropanoate. 3-Hydroxypropanoate + NADP+ <=> 3-Oxopropanoate + NADPH + H+ (R09289, EC 1.1.1.-). Catalysed by 3-hydroxy acid dehydrogenase / malonic semialdehyde reductase: SeSA_A1614.
3-Hydroxypropionyl-CoA <=> Propenoyl-CoA. 3-Hydroxypropionyl-CoA <=> Propenoyl-CoA + H2O (R03045, EC 4.2.1.17). Catalysed by 3-hydroxyacyl-CoA dehydrogenase / enoyl-CoA hydratase / 3-hydroxybutyryl-CoA epimerase: fadJ; 3-hydroxyacyl-CoA dehydrogenase / enoyl-CoA hydratase / 3-hydroxybutyryl-CoA epimerase / enoyl-CoA isomerase: fadB.
Propenoyl-CoA <=> Propanoyl-CoA. Propanoyl-CoA + NADP+ <=> Propenoyl-CoA + NADPH + H+ (R00919, EC 1.3.1.-). Catalysed by acrylyl-CoA reductase (NADPH): SeSA_A3568.
3-Methylfumaryl-CoA <=> (3S)-Citramalyl-CoA. 3-Methylfumaryl-CoA + H2O <=> (3S)-Citramalyl-CoA (R09282, EC 4.2.1.153). Catalysed by 3-methylfumaryl-CoA hydratase: SeSA_A1008.
(3S)-Citramalyl-CoA <=> Acetyl-CoA + Pyruvate (R00237, EC 4.1.3.25). Catalysed by (S)-citramalyl-CoA lyase: SeSA_A3295.
Acetaldehyde <=> Acetyl-CoA. Acetaldehyde + CoA + NAD+ <=> Acetyl-CoA + NADH + H+ (R00228, EC 1.2.1.10). Catalysed by aldehyde dehydrogenase: eutE (SeSA_A2697); acetaldehyde dehydrogenase / alcohol dehydrogenase: adhE (SeSA_A1882).
Propanal <=> Propanoyl-CoA. Propanal + NAD+ + CoA <=> Propanoyl-CoA + NADH + H+ (R09097, EC 1.2.1.87). Catalysed by propionaldehyde dehydrogenase: SeSA_A2221.
3-Oxo-OPC8-CoA <=> OPC6-CoA. OPC6-CoA + Acetyl-CoA <=> CoA + 3-Oxo-OPC8-CoA (R07891, EC 2.3.1.16). Catalysed by acetyl-CoA acyltransferase: fadI, fadA.
3-Oxo-OPC6-CoA <=> OPC4-CoA. OPC4-CoA + Acetyl-CoA <=> CoA + 3-Oxo-OPC6-CoA (R07895, EC 2.3.1.16). Catalysed by acetyl-CoA acyltransferase: fadI, fadA.
3-Oxo-OPC4-CoA <=> (+)-7-Isojasmonic acid CoA. (+)-7-Isojasmonic acid CoA + Acetyl-CoA <=> CoA + 3-Oxo-OPC4-CoA (R07899, EC 2.3.1.16). Catalysed by acetyl-CoA acyltransferase: fadI, fadA.
2-Oxoglutarate <=> L-Glutamate. L-Glutamate + NADP+ + H2O <=> 2-Oxoglutarate + Ammonia + NADPH + H+ (R00248, EC 1.4.1.13, 1.4.1.3, 1.4.1.4). Catalysed by glutamate dehydrogenase (NAD(P)+): SeSA_A1936; glutamate dehydrogenase (NADP+): gdhA (SeSA_A1393); glutamate synthase (NADPH) small chain: gltD (SeSA_A3524).
5'-Methylthioadenosine <=> 5-Methylthio-D-ribose. 5'-Methylthioadenosine + H2O <=> Adenine + 5-Methylthio-D-ribose (R01401, EC 3.2.2.9). Catalysed by adenosylhomocysteine nucleosidase: mtnN.
5'-Methylthioadenosine <=> S-Methyl-5-thio-D-ribose 1-phosphate. 5'-Methylthioadenosine + Orthophosphate <=> Adenine + S-Methyl-5-thio-D-ribose 1-phosphate (R01402, EC 2.4.2.28). Catalysed by purine-nucleoside/S-methyl-5'-thioadenosine phosphorylase / adenosine deaminase: SeSA_A2857.
4-Methylthio-2-oxobutanoic acid <=> L-Methionine. 4-Methylthio-2-oxobutanoic acid + L-Glutamate <=> L-Methionine + 2-Oxoglutarate (R07396, EC 2.6.1.57). Catalysed by aromatic-amino-acid transaminase: SeSA_A4497.
trans-Anhydromevalonate 5-phosphate <=> Isopentenyl phosphate. trans-Anhydromevalonate 5-phosphate <=> Isopentenyl phosphate + CO2 (R12895, EC 4.1.1.126). Catalysed by flavin prenyltransferase: SeSA_A2586, kpdB.
L-Lysine <=> D-Lysine (R00460, EC 5.1.1.10). Catalysed by amino-acid racemase: SeSA_A3183.
2-Oxoadipate <=> (R)-2-Hydroxyglutarate. 2-Oxoadipate + Oxygen <=> (R)-2-Hydroxyglutarate + CO2 (R13011, EC 1.13.11.93). Catalysed by 2-oxoadipate dioxygenase/decarboxylase: SeSA_A1742.
(R)-2-Hydroxyglutarate <=> 2-Oxoglutarate (R13036, EC 1.1.-.-). Catalysed by (R)-2-hydroxyglutarate dehydrogenase: SeSA_A1461.
Hydroxypyruvate <=> D-Glycerate. D-Glycerate + NAD+ <=> Hydroxypyruvate + NADH + H+ (R01388, EC 1.1.1.81). Catalysed by glyoxylate/hydroxypyruvate/2-ketogluconate reductase: SeSA_A3841; glyoxylate/hydroxypyruvate reductase: SeSA_A1200.
D-Glycerate <=> 2-Phospho-D-glycerate. D-Glycerate + ATP <=> 2-Phospho-D-glycerate + ADP (R08572, EC 2.7.1.165). Catalysed by glycerate 2-kinase: SeSA_A2726, SeSA_A3118.
2-Phosphoglycolate <=> Glycolate. 2-Phosphoglycolate + H2O <=> Glycolate + Orthophosphate (R01334, EC 3.1.3.18). Catalysed by phosphoglycolate phosphatase: gph (SeSA_A3679).
Hydroxypyruvate <=> D-Glycerate. D-Glycerate + NADP+ <=> Hydroxypyruvate + NADPH + H+ (R01392, EC 1.1.1.79, 1.1.1.81). Catalysed by glyoxylate/hydroxypyruvate/2-ketogluconate reductase: SeSA_A3841; glyoxylate/hydroxypyruvate reductase: SeSA_A1200.
Uridine <=> alpha-D-Ribose 1-phosphate. Uridine + Orthophosphate <=> Uracil + alpha-D-Ribose 1-phosphate (R01876, EC 2.4.2.2, 2.4.2.3). Catalysed by uridine phosphorylase: SeSA_A4122, udp (SeSA_A4176); purine/pyrimidine-nucleoside phosphorylase: SeSA_A0447.
D-Ribulose 1-phosphate <=> Glycerone phosphate. D-Ribulose 1-phosphate <=> Glycerone phosphate + Glycolaldehyde (R12696, EC 4.1.2.17). Catalysed by L-fuculose-phosphate aldolase: fucA (SeSA_A3134).
beta-D-Glucuronoside <=> D-Glucuronate. H2O + beta-D-Glucuronoside <=> D-Glucuronate + Alcohol (R01478, EC 3.2.1.31). Catalysed by beta-glucuronidase: SeSA_A3313.
(GlcA)2 (GlcNAc)1 (S)1 <=> (GlcA)1 (GlcNAc)1 (S)1. G13040 + H2O <=> G09660 + D-Glucuronate (R07818, EC 3.2.1.31). Catalysed by beta-glucuronidase: SeSA_A3313.
5-Carboxy-2-pentenoyl-CoA <=> (3S)-3-Hydroxyadipyl-CoA. 5-Carboxy-2-pentenoyl-CoA + H2O <=> (3S)-3-Hydroxyadipyl-CoA (R06942, EC 4.2.1.17). Catalysed by 3-hydroxyacyl-CoA dehydrogenase / enoyl-CoA hydratase / 3-hydroxybutyryl-CoA epimerase: fadJ; 3-hydroxyacyl-CoA dehydrogenase / enoyl-CoA hydratase / 3-hydroxybutyryl-CoA epimerase / enoyl-CoA isomerase: fadB.
(3S)-3-Hydroxyadipyl-CoA <=> 3-Oxoadipyl-CoA. (3S)-3-Hydroxyadipyl-CoA + NAD+ <=> 3-Oxoadipyl-CoA + NADH + H+ (R06941, EC 1.1.1.35). Catalysed by 3-hydroxyacyl-CoA dehydrogenase / enoyl-CoA hydratase / 3-hydroxybutyryl-CoA epimerase: fadJ; 3-hydroxyacyl-CoA dehydrogenase / enoyl-CoA hydratase / 3-hydroxybutyryl-CoA epimerase / enoyl-CoA isomerase: fadB.
3-Oxoadipyl-CoA <=> Succinyl-CoA. Succinyl-CoA + Acetyl-CoA <=> CoA + 3-Oxoadipyl-CoA (R00829, EC 2.3.1.16). Catalysed by acetyl-CoA acyltransferase: fadI, fadA.
Coproporphyrin III <=> Fe-coproporphyrin III. Fe-coproporphyrin III + 2 H+ <=> Coproporphyrin III + Fe2+ (R11329, EC 4.99.1.9). Catalysed by protoporphyrin/coproporphyrin ferrochelatase: hemH.
L-Leucine <=> 4-Methyl-2-oxopentanoate. L-Leucine + 2-Oxoglutarate <=> 4-Methyl-2-oxopentanoate + L-Glutamate (R01090, EC 2.6.1.42). Catalysed by branched-chain amino acid aminotransferase: ilvE.
3-Methylbutanoyl-CoA <=> 3-Methylcrotonyl-CoA. 3-Methylbutanoyl-CoA + FAD <=> 3-Methylcrotonyl-CoA + FADH2 (R04095, EC 1.3.8.7). Catalysed by acyl-CoA dehydrogenase: SeSA_A1009.
Oxaloacetate <=> L-Aspartate. L-Aspartate + 2-Oxoglutarate <=> Oxaloacetate + L-Glutamate (R00355, EC 2.6.1.1). Catalysed by aspartate aminotransferase: aspC.
Pyruvate <=> L-Alanine. L-Alanine + 2-Oxoglutarate <=> Pyruvate + L-Glutamate (R00258, EC 2.6.1.2). Catalysed by alanine-synthesizing transaminase: SeSA_A2559.
N-Acetyl-L-citrulline <=> L-Citrulline. N-Acetyl-L-citrulline + H2O <=> Acetate + L-Citrulline (R09107, EC 3.5.1.16). Catalysed by acetylornithine deacetylase: argE.
Anthraniloyl-CoA <=> 2-Methylquinolin-4-ol. Anthraniloyl-CoA + 2 Malonyl-CoA <=> 2-Methylquinolin-4-ol + 3 CO2 + 3 CoA (R12049, EC 2.3.1.-). Catalysed by acyl carrier protein: acpP (SeSA_A1266), SeSA_A3034.
Indoleglycerol phosphate <=> Indole. Indoleglycerol phosphate <=> Indole + D-Glyceraldehyde 3-phosphate (R02340, EC 4.2.1.20). Catalysed by tryptophan synthase alpha chain: trpA; tryptophan synthase beta chain: trpB.
Acetate <=> Acetyl-CoA. ATP + Acetate + CoA <=> AMP + Diphosphate + Acetyl-CoA (R00235, EC 6.2.1.1). Catalysed by acetyl-CoA synthetase: acsA (SeSA_A4528).
5,10-Methylenetetrahydrofolate <=> 5-Methyltetrahydrofolate. 5-Methyltetrahydrofolate + NAD+ <=> 5,10-Methylenetetrahydrofolate + NADH + H+ (R07168, EC 1.5.1.54). Catalysed by methylenetetrahydrofolate reductase (NADH): metF (SeSA_A4323).
D-Galactonate <=> 2-Dehydro-3-deoxy-D-galactonate. D-Galactonate <=> 2-Dehydro-3-deoxy-D-galactonate + H2O (R03033, EC 4.2.1.6). Catalysed by galactonate dehydratase: SeSA_A2499.
Thiamin monophosphate <=> Thiamine. Thiamin monophosphate + H2O <=> Thiamine + Orthophosphate (R02135, EC 3.1.3.100). Catalysed by ribosome biogenesis GTPase / thiamine phosphate phosphatase: rsgA (SeSA_A4618).
Uracil <=> 5,6-Dihydrouracil. 5,6-Dihydrouracil + NAD+ <=> Uracil + NADH + H+ (R00977, EC 1.3.1.1). Catalysed by dihydropyrimidine dehydrogenase (NAD+) subunit PreT: SeSA_A2425; dihydropyrimidine dehydrogenase (NAD+) subunit PreA: SeSA_A2426.
Thymine <=> (R)-5,6-Dihydrothymine. (R)-5,6-Dihydrothymine + NAD+ <=> Thymine + NADH + H+ (R11026, EC 1.3.1.1). Catalysed by dihydropyrimidine dehydrogenase (NAD+) subunit PreT: SeSA_A2425; dihydropyrimidine dehydrogenase (NAD+) subunit PreA: SeSA_A2426.
5-Hydroxyisourate <=> 5-Hydroxy-2-oxo-4-ureido-2,5-dihydro-1H-imidazole-5-carboxylate. 5-Hydroxyisourate + H2O <=> 5-Hydroxy-2-oxo-4-ureido-2,5-dihydro-1H-imidazole-5-carboxylate (R06601, EC 3.5.2.17). Catalysed by 5-hydroxyisourate hydrolase: uraH (SeSA_A1161), uraH (SeSA_B0011).
L-Threonine <=> 2-Oxobutanoate. L-Threonine <=> 2-Oxobutanoate + Ammonia (R00996, EC 4.3.1.19). Catalysed by threonine dehydratase: tdcB (SeSA_A3435), ilvA (SeSA_A4115).
7,8-Dihydroneopterin 3'-triphosphate <=> 6-Pyruvoyltetrahydropterin. 7,8-Dihydroneopterin 3'-triphosphate <=> 6-Pyruvoyltetrahydropterin + Triphosphate (R04286, EC 4.2.3.12). Catalysed by 6-pyruvoyltetrahydropterin/6-carboxytetrahydropterin synthase: queD.
N-Acetyl-D-mannosamine <=> N-Acetyl-D-mannosamine 6-phosphate. ATP + N-Acetyl-D-mannosamine <=> ADP + N-Acetyl-D-mannosamine 6-phosphate (R02705, EC 2.7.1.60). Catalysed by N-acylmannosamine kinase: SeSA_A3529.
Ammonia <=> L-Glutamine. ATP + L-Glutamate + Ammonia <=> ADP + Orthophosphate + L-Glutamine (R00253, EC 6.3.1.2). Catalysed by glutamine synthetase: glnA (SeSA_A4218).
(2R)-3-Sulfolactate <=> 3-Sulfopyruvate. (2R)-3-Sulfolactate + NAD+ <=> 3-Sulfopyruvate + NADH + H+ (R07136, EC 1.1.1.37). Catalysed by malate dehydrogenase: mdh.
4-Maleylacetoacetate <=> 4-Fumarylacetoacetate (R03181, EC 5.2.1.2). Catalysed by maleylacetoacetate isomerase: maiA (SeSA_A2415).
O-Phospho-L-homoserine <=> L-Threonine. O-Phospho-L-homoserine + H2O <=> L-Threonine + Orthophosphate (R01466, EC 4.2.3.1). Catalysed by threonine synthase: thrC (SeSA_A0004).
Reduced FMN <=> FMN. Reduced FMN + NAD+ <=> FMN + NADH + H+ (R05705, EC 1.5.1.36, 1.5.1.41). Catalysed by flavin reductase (NADH): hpaC (SeSA_A1162); NAD(P)H-flavin reductase: SeSA_A4187.
1-Dephospho-KDO2-lipid A <=> 1-PEtN-KDO2-lipid A. Phosphatidylethanolamine + 1-Dephospho-KDO2-lipid A <=> Diacylglycerol + 1-PEtN-KDO2-lipid A (R12202, EC 2.7.8.43). Catalysed by lipid A ethanolaminephosphotransferase: SeSA_A4548.
4'-Dephosphorylated 1-PEtN-KDO-lipid A <=> H. pylori KDO-lipid A. 4'-Dephosphorylated 1-PEtN-KDO-lipid A + H2O <=> H. pylori KDO-lipid A + (R)-3-(Tetradecanoyloxy)hexadecanoic acid (R12204, EC 3.1.1.-). Catalysed by lipid A 3-O-deacylase: SeSA_A1425.
L-Serine <=> Pyruvate. L-Serine <=> Pyruvate + Ammonia (R00220, EC 4.3.1.17, 4.3.1.19). Catalysed by L-serine dehydratase: SeSA_A1970, SeSA_A2435, SeSA_A3131, SeSA_A3431; threonine dehydratase: tdcB, ilvA.
8-Amino-7-(carboxyamino)nonanoate <=> Dethiobiotin. 8-Amino-7-(carboxyamino)nonanoate + ATP <=> Dethiobiotin + ADP + Orthophosphate (R12934, EC 6.3.3.3). Catalysed by dethiobiotin synthetase: bioD, bioD2.
Decaprenol phosphate + UDP-N-acetyl-D-glucosamine <=> GlcNAc-pyrophosphoryldecaprenol. UDP-N-acetyl-D-glucosamine + Decaprenol phosphate <=> UMP + GlcNAc-pyrophosphoryldecaprenol (R12075, EC 2.7.8.35). Catalysed by UDP-GlcNAc:undecaprenyl-phosphate/decaprenyl-phosphate GlcNAc-1-phosphate transferase: wecA (SeSA_A4129).
S-Adenosyl-L-methionine <=> S-Adenosyl-L-homocysteine. S-Adenosyl-L-methionine + DNA cytosine <=> S-Adenosyl-L-homocysteine + 5-Methylcytosine in DNA (R04858, EC 2.1.1.37). Catalysed by DNA (cytosine-5)-methyltransferase 1: SeSA_A2151, SeSA_A4747.
1D-myo-Inositol 3-phosphate <=> myo-Inositol. 1D-myo-Inositol 3-phosphate + H2O <=> myo-Inositol + Orthophosphate (R01187, EC 3.1.3.25). Catalysed by myo-inositol-1(or 4)-monophosphatase: suhB (SeSA_A2787).
gamma-L-Glutamylputrescine <=> gamma-Glutamyl-gamma-aminobutyraldehyde. gamma-L-Glutamylputrescine + H2O + Oxygen <=> gamma-Glutamyl-gamma-aminobutyraldehyde + Ammonia + Hydrogen peroxide (R07415, EC 1.4.3.-). Catalysed by gamma-glutamylputrescine oxidase: SeSA_A3304.
(S)-Malate <=> Pyruvate + CO2. (S)-Malate + NADP+ <=> Pyruvate + CO2 + NADPH + H+ (R00216, EC 1.1.1.40). Catalysed by malate dehydrogenase (oxaloacetate-decarboxylating)(NADP+): maeB (SeSA_A2705).
sn-Glycerol 3-phosphate <=> 1-Acyl-sn-glycerol 3-phosphate. sn-Glycerol 3-phosphate + Acyl-CoA <=> 1-Acyl-sn-glycerol 3-phosphate + CoA (R00851, EC 2.3.1.15). Catalysed by glycerol-3-phosphate O-acyltransferase: SeSA_A4427.
1-Acyl-sn-glycerol 3-phosphate <=> Phosphatidate. Phosphatidate + CoA <=> 1-Acyl-sn-glycerol 3-phosphate + Acyl-CoA (R02241, EC 2.3.1.51). Catalysed by 1-acyl-sn-glycerol-3-phosphate acyltransferase: plsC (SeSA_A3359).
(S)-1-Pyrroline-5-carboxylate <=> L-Proline. L-Proline + NAD+ <=> (S)-1-Pyrroline-5-carboxylate + NADH + H+ (R01248, EC 1.5.1.2). Catalysed by pyrroline-5-carboxylate reductase: proC.
1,6-Anhydro-N-acetyl-beta-muramate <=> N-Acetylmuramic acid 6-phosphate. ATP + 1,6-Anhydro-N-acetyl-beta-muramate + H2O <=> ADP + N-Acetylmuramic acid 6-phosphate (R12755, EC 2.7.1.170). Catalysed by anhydro-N-acetylmuramic acid kinase: anmK (SeSA_A1543).
